A KEGG organism pathway
Organism: Comamonas thiooxydans (Prokaryotes > Bacteria > Betaproteobacteria > Comamonas)
The steps and any description are KEGG's general ones. This genome's genes are matched to them by orthology.

Reaction sequence 1:
(1) Sulfate => Adenylyl sulfate. ATP + Sulfate <=> Diphosphate + Adenylyl sulfate (R00529, EC 2.7.7.4). Catalysed by bifunctional enzyme CysN/CysC: CtCNB1_2028; sulfate adenylyltransferase subunit 1: CtCNB1_3174; sulfate adenylyltransferase subunit 2: CtCNB1_2029, CtCNB1_3173.
(2) Adenylyl sulfate => 3'-Phosphoadenylyl sulfate. ATP + Adenylyl sulfate <=> ADP + 3'-Phosphoadenylyl sulfate (R00509, EC 2.7.1.25). Catalysed by bifunctional enzyme CysN/CysC: CtCNB1_2028.
(3) 3'-Phosphoadenylyl sulfate => Sulfite. Thioredoxin + 3'-Phosphoadenylyl sulfate <=> Thioredoxin disulfide + Sulfite + Adenosine 3',5'-bisphosphate (R02021, EC 1.8.4.8). Catalysed by phosphoadenosine phosphosulfate reductase: CtCNB1_3172.
(4) Sulfite => Hydrogen sulfide. Hydrogen sulfide + 3 NADP+ + 3 H2O <=> Sulfite + 3 NADPH + 3 H+ (R00858, EC 1.8.1.2). Catalysed by sulfite reductase (NADPH) flavoprotein alpha-component: CtCNB1_3038; sulfite reductase (NADPH) hemoprotein beta-component: CtCNB1_3170.

Further reactions:
- Thiosulfate => Tetrathionate. 2 Thiosulfate + 2 Ferricytochrome c <=> Tetrathionate + 2 Ferrocytochrome c (R00029, EC 1.8.2.2). Catalysed by thiosulfate dehydrogenase: CtCNB1_2680.
- Thiosulfate => Sulfate. Thiosulfate + 5 H2O + 8 Ferricytochrome c <=> 2 Sulfate + 8 Ferrocytochrome c + 10 H+ (R10151). Catalysed by L-cysteine S-thiosulfotransferase: CtCNB1_2869; L-cysteine S-thiosulfotransferase: CtCNB1_2868; S-sulfosulfanyl-L-cysteine sulfohydrolase: CtCNB1_2867; sulfane dehydrogenase subunit SoxC: CtCNB1_2873; sulfur-oxidizing protein SoxY: CtCNB1_2871, CtCNB1_3856; sulfur-oxidizing protein SoxZ: CtCNB1_2870, CtCNB1_3857; S-disulfanyl-L-cysteine oxidoreductase SoxD: CtCNB1_2872.
- Hydrogen sulfide => Sulfur. Hydrogen sulfide + 2 Ferricytochrome c <=> Sulfur + 2 Ferrocytochrome c + 2 H+ (R09499, EC 1.8.2.3). Catalysed by sulfide dehydrogenase [flavocytochrome c] flavoprotein chain: CtCNB1_3853; cytochrome subunit of sulfide dehydrogenase: CtCNB1_3852.
- Links Tetrathionate and Thiosulfate. Tetrathionate + 2 e- <=> 2 Thiosulfate (R10150). Catalysed by tetrathionate reductase subunit A: CtCNB1_2234; tetrathionate reductase subunit B: CtCNB1_2236; tetrathionate reductase subunit C: CtCNB1_2235.

Name of this pathway: Sulfur cycle - Comamonas thiooxydans
KEGG pathway ctt01320
Class: Pathway map

Sulfur is one of the six most common chemical elements CHNOPS that constitute living organisms. This map shows a biogeochemical cycle of sulfur compounds and how different microorganisms are responsible for chemical transformations under different environments including atmospheric, hydrospheric and lithospheric environments. Details of chemical reactions and responsible enzymes are shown in map00920 for Sulfur metabolism. Here chemical transformations are represented by KEGG modules, including sulfur reduction from elemental sulfur to hydrogen sulfide by sulfur-reducing bacteria and archaea, sulfide oxidation from hydrogen sulfide to elemental sulfur by sulfur-oxidizing phototrophs, sulfur oxidataion from thiosulfate to sulfate by sulfur-oxidizing chemotrophs, dissimilatory sulfate reduction by sulfate-reducing bacteria and archaea, and assimilatory sulfate reduction by both prokaryotes and eukaryotes excluding animals.

Modules complete in this genome:
- Cysteine biosynthesis, serine => cysteine (M00021)
- Assimilatory sulfate reduction, sulfate => H2S (M00176)
- Sulfur oxidation, SOX system, thiosulfate => sulfate (M00595)
- Sulfide oxidation, sulfide => sulfur (M00985)
